One subsystem of Path2Models BMID000000142404, a genome-scale metabolic model of Thermobacillus composti (strain DSM 18247 / JCM 13945 / KWC4): 5 reactions and 7 genes.
The model assigns no subsystems; reactions are grouped by the KEGG pathway of their KEGG reaction, so a group may be only a fragment of its pathway. Arrows are two-way because the pipeline did not curate directions.

1. R03898, EC 4.2.1.35
   H2O + citraconate(2-) <-> D-erythro-3-methylmalate(2-)  (intracellular)
   Genes: Theco_1792 or Theco_1793
   KEGG R03898

2. (2R,3S)-3-methylmalate:NAD+ oxidoreductase, EC 1.1.1.85, 1.1.1.n5
   NADH(2-) + CO(2) + 2-oxobutanoate <-> D-erythro-3-methylmalate(2-) + NAD(+)  (intracellular)
   Genes: Theco_1019
   KEGG R00994

3. (R)-2-Methylmalate hydro-lyase, EC 4.2.1.35
   H2O + citraconate(2-) <-> D-citramalate(2-)  (intracellular)
   Genes: Theco_1792 or Theco_1793
   KEGG R03896

4. pyruvate:pyruvate acetaldehydetransferase (decarboxylating), EC 2.2.1.6, 4.1.3.18
   H(+) + 2 pyruvate <-> CO(2) + 2-acetyllactate  (intracellular)
   Genes: Theco_1015 or Theco_1016
   KEGG R00006, R00226

5. Itaconate:CoA ligase (ADP-forming), EC 6.2.1.5
   CoA + itaconate(2-) + ATP <-> itaconyl-CoA(5-) + ADP + phosphate  (intracellular)
   Genes: Theco_2115 or Theco_2116
   KEGG R02404

Genes: Theco_1792, Theco_1793, Theco_1019, Theco_1015, Theco_1016, Theco_2115, Theco_2116

Subsystem: C5-Branched dibasic acid metabolism